ecModel (SysBioChalmers/EnzymeConstrained_humanModels): Oxidative phosphorylation
Organism: Homo sapiens
35 reactions and 99 genes.

1. (arm)
   H2O + PPi → pmet_HMR_3975  (endoplasmic reticulum)
   Genes: LHPP or PPA2 or PRUNE1 or PPA1

2. (No1)
   pmet_HMR_3975 [endoplasmic reticulum] + 4.9759e-06 prot_Q9H008 [extracellular] → H+ [endoplasmic reticulum] + 2 Pi [endoplasmic reticulum]
   Genes: LHPP

3. (No2)
   pmet_HMR_3975 [endoplasmic reticulum] + 4.9759e-06 prot_Q9H2U2 [extracellular] → H+ [endoplasmic reticulum] + 2 Pi [endoplasmic reticulum]
   Genes: PPA2

4. (No3)
   pmet_HMR_3975 [endoplasmic reticulum] + 4.9759e-06 prot_Q86TP1 [extracellular] → H+ [endoplasmic reticulum] + 2 Pi [endoplasmic reticulum]
   Genes: PRUNE1

5. (No4)
   pmet_HMR_3975 [endoplasmic reticulum] + 4.9759e-06 prot_Q15181 [extracellular] → H+ [endoplasmic reticulum] + 2 Pi [endoplasmic reticulum]
   Genes: PPA1

6. (arm)
   H2O + PPi → pmet_HMR_3977  (cytosol)
   Genes: LHPP or PPA2 or PRUNE1 or PPA1

7. (No1)
   4.9759e-06 prot_Q9H008 [extracellular] + pmet_HMR_3977 [cytosol] → H+ [cytosol] + 2 Pi [cytosol]
   Genes: LHPP

8. (No2)
   4.9759e-06 prot_Q9H2U2 [extracellular] + pmet_HMR_3977 [cytosol] → H+ [cytosol] + 2 Pi [cytosol]
   Genes: PPA2

9. (No3)
   4.9759e-06 prot_Q86TP1 [extracellular] + pmet_HMR_3977 [cytosol] → H+ [cytosol] + 2 Pi [cytosol]
   Genes: PRUNE1

10. (No4)
   4.9759e-06 prot_Q15181 [extracellular] + pmet_HMR_3977 [cytosol] → H+ [cytosol] + 2 Pi [cytosol]
   Genes: PPA1

11. (arm)
   H2O + PPi → pmet_HMR_3979  (peroxisome)
   Genes: LHPP or PPA2 or PRUNE1 or PPA1

12. (No1)
   4.9759e-06 prot_Q9H008 [extracellular] + pmet_HMR_3979 [peroxisome] → H+ [peroxisome] + 2 Pi [peroxisome]
   Genes: LHPP

13. (No2)
   4.9759e-06 prot_Q9H2U2 [extracellular] + pmet_HMR_3979 [peroxisome] → H+ [peroxisome] + 2 Pi [peroxisome]
   Genes: PPA2

14. (No3)
   4.9759e-06 prot_Q86TP1 [extracellular] + pmet_HMR_3979 [peroxisome] → H+ [peroxisome] + 2 Pi [peroxisome]
   Genes: PRUNE1

15. (No4)
   4.9759e-06 prot_Q15181 [extracellular] + pmet_HMR_3979 [peroxisome] → H+ [peroxisome] + 2 Pi [peroxisome]
   Genes: PPA1

16. (arm)
   FADH2 + ubiquinone → pmet_HMR_6911  (mitochondria)
   Genes: ETFB or ETFA or SDHC or ETFDH

17. (No1)
   pmet_HMR_6911 [mitochondria] + 3.4125e-06 prot_P38117 [extracellular] → FAD [mitochondria] + ubiquinol [mitochondria]
   Genes: ETFB

18. (No2)
   pmet_HMR_6911 [mitochondria] + 3.4125e-06 prot_P13804 [extracellular] → FAD [mitochondria] + ubiquinol [mitochondria]
   Genes: ETFA

19. (No3)
   3.4125e-06 prot_Q99643 [extracellular] + pmet_HMR_6911 [mitochondria] → FAD [mitochondria] + ubiquinol [mitochondria]
   Genes: SDHC

20. (No4)
   pmet_HMR_6911 [mitochondria] + 3.4125e-06 prot_Q16134 [extracellular] → FAD [mitochondria] + ubiquinol [mitochondria]
   Genes: ETFDH

21. (arm)
   H2O + PPi → pmet_HMR_6912  (mitochondria)
   Genes: LHPP or PPA2 or PRUNE1 or PPA1

22. (No1)
   4.9759e-06 prot_Q9H008 [extracellular] + pmet_HMR_6912 [mitochondria] → H+ [mitochondria] + 2 Pi [mitochondria]
   Genes: LHPP

23. (No2)
   4.9759e-06 prot_Q9H2U2 [extracellular] + pmet_HMR_6912 [mitochondria] → H+ [mitochondria] + 2 Pi [mitochondria]
   Genes: PPA2

24. (No3)
   4.9759e-06 prot_Q86TP1 [extracellular] + pmet_HMR_6912 [mitochondria] → H+ [mitochondria] + 2 Pi [mitochondria]
   Genes: PRUNE1

25. (No4)
   4.9759e-06 prot_Q15181 [extracellular] + pmet_HMR_6912 [mitochondria] → H+ [mitochondria] + 2 Pi [mitochondria]
   Genes: PPA1

26. (No1)
   ADP [mitochondria] + Pi [mitochondria] + 3 H+ [inner mitochondria] + 1.634e-05 prot_O75947 [extracellular] + 1.634e-05 prot_O75964 [extracellular] + 1.634e-05 prot_P00846 [extracellular] + 1.634e-05 prot_P03928 [extracellular] + 1.634e-05 prot_P05496 [extracellular] + 1.634e-05 prot_P06576 [extracellular] + 1.634e-05 prot_P18859 [extracellular] + 1.634e-05 prot_P24539 [extracellular] + 1.634e-05 prot_P25705 [extracellular] + 1.634e-05 prot_P30049 [extracellular] + 1.634e-05 prot_P36542 [extracellular] + 1.634e-05 prot_P48047 [extracellular] + 1.634e-05 prot_P48201 [extracellular] + 1.634e-05 prot_P56134 [extracellular] + 1.634e-05 prot_P56378 [extracellular] + 1.634e-05 prot_P56381 [extracellular] + 1.634e-05 prot_P56385 [extracellular] + 1.634e-05 prot_Q06055 [extracellular] + 1.634e-05 prot_Q96IX5 [extracellular] → ATP [mitochondria] + 2 H+ [mitochondria] + H2O [mitochondria]
   Genes: ATP5F1D and ATP5F1B and ATP5PB and ATP5F1E and ATP5MC2 and ATP5F1A and ATP5MC3 and ATP5PF and ATP5MJ and ATP5MC1 and ATP5F1C and ATP5MG and ATP5PD and ATP5ME and ATP5MK and MT-ATP6 and MT-ATP8 and ATP5MF and ATP5PO

27. (No1)
   5 H+ [mitochondria] + NADH [mitochondria] + ubiquinone [mitochondria] + 0.00010288 prot_O00217 [extracellular] + 0.00010288 prot_O00483 [extracellular] + 0.00010288 prot_O14561 [extracellular] + 0.00010288 prot_O15239 [extracellular] + 0.00010288 prot_O43181 [extracellular] + 0.00010288 prot_O43674 [extracellular] + 0.00010288 prot_O43676 [extracellular] + 0.00010288 prot_O43677 [extracellular] + 0.00010288 prot_O43678 [extracellular] + 0.00010288 prot_O43920 [extracellular] + 0.00010288 prot_O75251 [extracellular] + 0.00010288 prot_O75306 [extracellular] + 0.00010288 prot_O75380 [extracellular] + 0.00010288 prot_O75438 [extracellular] + 0.00010288 prot_O75489 [extracellular] + 0.00010288 prot_O95139 [extracellular] + 0.00010288 prot_O95167 [extracellular] + 0.00010288 prot_O95168 [extracellular] + 0.00010288 prot_O95169 [extracellular] + 0.00010288 prot_O95178 [extracellular] + 0.00010288 prot_O95298 [extracellular] + 0.00010288 prot_O95299 [extracellular] + 0.00010288 prot_O96000 [extracellular] + 0.00010288 prot_P03886 [extracellular] + 0.00010288 prot_P03891 [extracellular] + 0.00010288 prot_P03897 [extracellular] + 0.00010288 prot_P03901 [extracellular] + 0.00010288 prot_P03905 [extracellular] + 0.00010288 prot_P03915 [extracellular] + 0.00010288 prot_P03923 [extracellular] + 0.00010288 prot_P17568 [extracellular] + 0.00010288 prot_P19404 [extracellular] + 0.00010288 prot_P28331 [extracellular] + 0.00010288 prot_P49821 [extracellular] + 0.00010288 prot_P51970 [extracellular] + 0.00010288 prot_P56181 [extracellular] + 0.00010288 prot_P56556 [extracellular] + 0.00010288 prot_Q16718 [extracellular] + 0.00010288 prot_Q16795 [extracellular] + 0.00010288 prot_Q86Y39 [extracellular] + 0.00010288 prot_Q9NX14 [extracellular] + 0.00010288 prot_Q9P0J0 [extracellular] + 0.00010288 prot_Q9UI09 [extracellular] + 0.00010288 prot_Q9Y6M9 [extracellular] → NAD+ [mitochondria] + ubiquinol [mitochondria] + 4 H+ [inner mitochondria]
   Genes: NDUFAB1 and NDUFS1 and NDUFB4 and NDUFB2 and NDUFB7 and NDUFC1 and NDUFS8 and NDUFS7 and NDUFB3 and NDUFA8 and NDUFA1 and NDUFA5 and NDUFA10 and NDUFA2 and NDUFB5 and NDUFA9 and NDUFB10 and NDUFS6 and NDUFB11 and NDUFB9 and NDUFC2 and NDUFS2 and NDUFV3 and NDUFS4 and NDUFB6 and NDUFB8 and NDUFV1 and NDUFS5 and NDUFA3 and NDUFA11 and NDUFV2 and NDUFB1 and NDUFA12 and NDUFA6 and NDUFA13 and COXFA4 and MT-ND6 and MT-ND2 and MT-ND5 and MT-ND3 and MT-ND4 and MT-ND1 and MT-ND4L and NDUFS3

28. (reversible) (arm)
   FAD + ubiquinol → pmet_HMR_6911_REV  (mitochondria)
   Genes: ETFB or ETFA or SDHC or ETFDH

29. (reversible) (No1)
   3.4125e-06 prot_P38117 [extracellular] + pmet_HMR_6911_REV [mitochondria] → FADH2 [mitochondria] + ubiquinone [mitochondria]
   Genes: ETFB

30. (reversible) (No2)
   3.4125e-06 prot_P13804 [extracellular] + pmet_HMR_6911_REV [mitochondria] → FADH2 [mitochondria] + ubiquinone [mitochondria]
   Genes: ETFA

31. (reversible) (No3)
   3.4125e-06 prot_Q99643 [extracellular] + pmet_HMR_6911_REV [mitochondria] → FADH2 [mitochondria] + ubiquinone [mitochondria]
   Genes: SDHC

32. (reversible) (No4)
   3.4125e-06 prot_Q16134 [extracellular] + pmet_HMR_6911_REV [mitochondria] → FADH2 [mitochondria] + ubiquinone [mitochondria]
   Genes: ETFDH

33. (No1)
   4 ferrocytochrome C [mitochondria] + 8 H+ [mitochondria] + O2 [mitochondria] + 9.2593e-05 prot_P00395 [extracellular] + 9.2593e-05 prot_P00403 [extracellular] + 9.2593e-05 prot_P00414 [extracellular] + 9.2593e-05 prot_P09669 [extracellular] + 9.2593e-05 prot_P10176 [extracellular] + 9.2593e-05 prot_P10606 [extracellular] + 9.2593e-05 prot_P12074 [extracellular] + 9.2593e-05 prot_P13073 [extracellular] + 9.2593e-05 prot_P14854 [extracellular] + 9.2593e-05 prot_P15954 [extracellular] + 9.2593e-05 prot_P20674 [extracellular] + 9.2593e-05 prot_P24310 [extracellular] + 9.2593e-05 prot_P24311 [extracellular] + 9.2593e-05 prot_Q02221 [extracellular] + 9.2593e-05 prot_Q6YFQ2 [extracellular] + 9.2593e-05 prot_Q7Z4L0 [extracellular] + 9.2593e-05 prot_Q8TF08 [extracellular] + 9.2593e-05 prot_Q96KJ9 [extracellular] → 4 ferricytochrome C [mitochondria] + 2 H2O [mitochondria] + 4 H+ [inner mitochondria]
   Genes: COX6A1 and COX6B1 and COX7C and COX4I2 and COX4I1 and COX7B and COX5B and COX6A2 and COX6B2 and COX7A1 and COX6C and COX7B2 and COX8A and COX5A and COX8C and MT-CO2 and MT-CO1 and MT-CO3

34. (No1)
   2 ferricytochrome C [mitochondria] + 2 H+ [mitochondria] + ubiquinol [mitochondria] + 1.9841e-06 prot_O14949 [extracellular] + 1.9841e-06 prot_O14957 [extracellular] + 1.9841e-06 prot_P00156 [extracellular] + 1.9841e-06 prot_P07919 [extracellular] + 1.9841e-06 prot_P08574 [extracellular] + 1.9841e-06 prot_P14927 [extracellular] + 1.9841e-06 prot_P22695 [extracellular] + 1.9841e-06 prot_P31930 [extracellular] + 1.9841e-06 prot_P47985 [extracellular] + 1.9841e-06 prot_Q9UDW1 [extracellular] → 2 ferrocytochrome C [mitochondria] + ubiquinone [mitochondria] + 4 H+ [inner mitochondria]
   Genes: UQCRC1 and UQCR11 and UQCRC2 and UQCRB and UQCRQ and UQCRFS1 and UQCRH and CYC1 and UQCR10 and MT-CYB

35. CYOOm3i (No1)
   4 ferrocytochrome C [mitochondria] + 7.92 H+ [mitochondria] + O2 [mitochondria] + 9.2593e-05 prot_P00395 [extracellular] + 9.2593e-05 prot_P00403 [extracellular] + 9.2593e-05 prot_P00414 [extracellular] + 9.2593e-05 prot_P09669 [extracellular] + 9.2593e-05 prot_P10176 [extracellular] + 9.2593e-05 prot_P10606 [extracellular] + 9.2593e-05 prot_P12074 [extracellular] + 9.2593e-05 prot_P13073 [extracellular] + 9.2593e-05 prot_P14854 [extracellular] + 9.2593e-05 prot_P15954 [extracellular] + 9.2593e-05 prot_P20674 [extracellular] + 9.2593e-05 prot_P24310 [extracellular] + 9.2593e-05 prot_P24311 [extracellular] + 9.2593e-05 prot_Q02221 [extracellular] + 9.2593e-05 prot_Q6YFQ2 [extracellular] + 9.2593e-05 prot_Q7Z4L0 [extracellular] + 9.2593e-05 prot_Q8TF08 [extracellular] + 9.2593e-05 prot_Q96KJ9 [extracellular] → 4 ferricytochrome C [mitochondria] + 1.96 H2O [mitochondria] + 0.02 O2- [mitochondria] + 4 H+ [inner mitochondria]
   Genes: COX6A1 and COX6B1 and COX7C and COX4I2 and COX4I1 and COX7B and COX5B and COX6A2 and COX6B2 and COX7A1 and COX6C and COX7B2 and COX8A and COX5A and COX8C and MT-CO2 and MT-CO1 and MT-CO3